Glycerolipid metabolism in Clostridioides difficile 630
Subsystem of 272563.120 (emmamglass/PATHGENN), a genome-scale metabolic model of Clostridioides difficile 630. It holds 8 reactions and 15 genes.
The model file names no subsystems; reactions are grouped by the subsystem or pathway that their identifiers have in BiGG, VMH, KEGG or MetaCyc, so a group may be only a fragment of its pathway.
Gene identifiers with a prefix, such as cdf:CD630_22060, appear to be sequence matches in KEGG and can belong to other species.

reaction | equation | compartment | EC | gene rule | PMID
rxn32139_c: D-Glyceraldehyde:Nad+ Oxidoreductase | D-Glyceraldehyde + H2O + NAD → Glycerate + NADH + 2 H+ | cytosol | 1.2.1.3 | cdf:CD630_22060 | -
rxn15667_c: Monoacylglycerol Acylhydrolase | Glyceride + H2O ⇌ Carboxylic acid + H+ + Glycerol | cytosol | 3.1.1.23, 3.1.1.79 | pob:LPB03_09055 or spoi:IMCC21906_03046 | -
rxn00615_c: ATP:glycerol 3-phosphotransferase | ATP + Glycerol ⇌ ADP + H+ + Glycerol-3-phosphate | cytosol | 2.7.1.30 | cdf:CD630_13820 or cdf:CD630_07410 | -
rxn00610_c: Sn-Glycerol-3-Phosphate Phosphohydrolase | Glycerol-3-phosphate + H2O → Glycerol + Phosphate | cytosol | 3.1.3.21 | vig:BKP57_15180 | -
rxn06145_c: Acyl-Coa:1,2-Diacyl-Sn-Glycerol O-Acyltransferase | Triglyceride + CoA ⇌ Acyl-CoA + 1,2-Diacyl-sn-glycerol | cytosol | 2.3.1.20 | sals:SLNWT_5536 | -
rxn06139_c: ATP:1,2-diacylglycerol 3-phosphotransferase | 1,2-Diacyl-sn-glycerol + ATP ⇌ 1,2-diacyl-sn-glycerol 3-phosphate + ADP + H+ | cytosol | 2.7.1.107 | apr:Apre_0330 or pdc:CDIF630_02283 or cdf:CD630_24390 | -
rxn06219_c: UDPglucose:1,2-diacylglycerol 3-D-glucosyltransferase | UDP-glucose + 1,2-Diacyl-sn-glycerol ⇌ Glcbeta1->3acyl2Gro + UDP | cytosol | 2.4.1.157, 2.4.1.336 | cdf:CD630_00190 or cdf:CD630_13440 or mpz:Marpi_0366 or tnr:Thena_0183 or tur:AT726_09390 | -
rxn06671_c: Diglucosyl diacylglycerol synthase | UDP-glucose + Glcbeta1->3acyl2Gro ⇌ Diglucosyl-diacylglycerol + UDP | cytosol | 2.4.1.-, 2.4.1.315 | cdf:CD630_00190 or cdf:CD630_13440 or tur:AT726_09390 | -

Genes: apr:Apre_0330, pdc:CDIF630_02283, cdf:CD630_24390, cdf:CD630_00190, cdf:CD630_13440, tur:AT726_09390, mpz:Marpi_0366, tnr:Thena_0183, cdf:CD630_22060, pob:LPB03_09055, spoi:IMCC21906_03046, cdf:CD630_13820, cdf:CD630_07410, vig:BKP57_15180, sals:SLNWT_5536